Inositol phosphate metabolism in Acinetobacter lwoffii TG19636
Subsystem of AGORA2 Acinetobacter lwoffii TG19636, a genome-scale metabolic model of Acinetobacter lwoffii TG19636, version 2.01. It holds 8 reactions and 10 genes.

reaction | equation | compartment | EC | gene rule | PMID
1-Phosphatidyl-1D-Myo-Inositol-3, 4-Bisphosphate 4-Phosphohydrolase | H2O + 1-phosphatidyl-1D-myo-inositol 3,4-bisphosphate(5-) => 1-phosphatidyl-1D-myo-inositol 3-phosphate(3-) + phosphate | cytosol | 3.1.3.66 | B799_RS0105935 | -
Inositol-1, 4, 5-Trisphosphate 3-Kinase | ATP + 1D-myo-inositol 1,4,5-trisphosphate(6-) => ADP + H+ + 1D-myo-inositol 1,3,4,5-tetrakisphosphate(8-) | cytosol | - | WP_005103480.1 or B799_RS0108395 | -
Myo-Inositol 1-Phosphatase | H2O + 1D-myo-inositol 1-phosphate(2-) => myo-inositol + phosphate | cytosol | 3.1.3.25 | B799_RS0113560 | -
Inositol-3, 4-Bisphosphate 4-Phosphatase | H2O + 1D-myo-Inositol 3,4-bisphosphate => 1D-myo-inositol 3-phosphate(2-) + phosphate | cytosol | 3.1.3.66 | B799_RS0105935 | -
Myo-Inositol 3-Phosphatase | H2O + 1D-myo-inositol 3-phosphate(2-) => myo-inositol + phosphate | cytosol | 3.1.3.25 | B799_RS0113560 | -
Myo-Inositol 4-Phosphatase | H2O + 1D-myo-inositol 4-phosphate(2-) => myo-inositol + phosphate | cytosol | 3.1.3.25 | B799_RS0113560 | -
myo-Inositol-hexakisphosphate 6-phosphohydrolase | H2O + myo-inositol hexakisphosphate(12-) <=> myo-inositol 1,3,4,5,6-pentakisphosphate(10-) + phosphate | cytosol | - | B799_RS0104630 or B799_RS0115555 or WP_005267145.1 or B799_RS0112845 or B799_RS0105380 | -
ATP:1-phosphatidyl-1D-myo-inositol-4-phosphate 5-phosphotransferase | ATP + 1-phosphatidyl-1D-myo-inositol 4-phosphate(3-) <=> ADP + H+ + phosphatidylinositol 4,5-bisphosphate | cytosol | - | WP_005265535.1 | -